One subsystem of Model Exported from COBRA Toolbox (hongzhonglu/yeast_GEM_multi_omics_analysis), a genome-scale metabolic model of Saccharomyces cerevisiae S288C: 6 reactions and 12 genes.

1. NAD nucleosidase nuclear
   H2O + NAD -> ADP-ribose + H+ + nicotinamide  (cytoplasm)
   Genes: SIR2 or HST4 or HST1 or HST3 or HST2

2. NADH kinase
   ATP + NADH -> ADP + H+ + NADPH  (cytoplasm)
   Genes: YEF1 or UTR1

3. nicotinamidase
   H2O + nicotinamide -> ammonium + nicotinate  (cytoplasm)
   Genes: PNC1

4. nicotinate-nucleotide diphosphorylase (carboxylating)
   2 H+ + PRPP + quinolinate -> CO2 + diphosphate + nicotinic acid D-ribonucleotide  (cytoplasm)
   Genes: BNA6

5. nicotinate-nucleotide adenylyltransferase
   ATP + H+ + nicotinic acid D-ribonucleotide -> deamido-NAD(+) + diphosphate  (cytoplasm)
   Genes: NMA2 or NMA1

6. NAD synthase
   ATP + deamido-NAD(+) + H2O + L-glutamine -> AMP + diphosphate + H+ + L-glutamate + NAD  (cytoplasm)
   Genes: QNS1

Subsystem: Nicotinate and nicotinamide metabolism